657310.3 (emmamglass/Bacterial_Pathogens_GENRE_Database): Methane metabolism
Organism: Enterococcus faecalis
8 reactions and 8 genes.
The model file names no subsystems; reactions are grouped by the subsystem or pathway that their identifiers have in BiGG, VMH, KEGG or MetaCyc, so a group may be only a fragment of its pathway.
Gene identifiers with a prefix, such as efa:EF2550, appear to be sequence matches in KEGG and can belong to other species.

1. 5,10-methylenetetrahydromethanopterin:glycine hydroxymethyltransferase, EC 2.1.2.-, 2.1.2.1
   H4MPT + L-Serine <=> 5,10-Methylenetetrahydromethanopterin + H2O + Glycine  (cytosol)
   Genes: efa:EF2550 or aji:C0Z10_10315

2. Fructose-Bisphosphate Aldolase, Putative, EC 4.1.2.13
   Glycerone-phosphate + Glyceraldehyde3-phosphate <=> D-fructose-1,6-bisphosphate  (cytosol)
   Genes: efa:EF1167

3. Fructose-1,6-Bisphosphatase, Putative / D-Fructose-1,6-Bisphosphate 1-Phosphohydrolase, Putative / Fbpase, Putative, EC 3.1.3.11
   H2O + D-fructose-1,6-bisphosphate <=> Phosphate + D-fructose-6-phosphate  (cytosol)
   Genes: efa:EF1503

4. Phosphofructokinase, EC 2.7.1.11
   ATP + D-fructose-6-phosphate <=> ADP + H+ + D-fructose-1,6-bisphosphate  (cytosol)
   Genes: efa:EF1045

5. (2S)-Lactyl-2-Diphospho-5'-Guanosine:7,8-Didemethyl-8-Hydroxy-5-Deazariboflavin Lactylphosphotransferase, EC 2.7.8.28
   7,8-didemethyl-8-hydroxy-5-deazariboflavin + lactyl-(2)-diphospho-(5')-guanosine => 10-[(2S,3S,4R)-5-{[(1S)-1-carboxylatoethyl phosphonato]oxy}-2,3,4-trihydroxypentyl]-8-hydroxy- 2,4-dioxo-2H,3H,4H,10H-pyrimido[4,5-b]quinolin-3-ide + H+ + GMP  (cytosol)
   Genes: gah:GAH_01892

6. S-FORMYLGLUTATHIONE-HYDROLASE-RXN, EC 3.1.2.12
   S-Formylglutathione + H2O <=> GSH + Formate + H+  (cytosol)
   Genes: pgi:PG_0425

7. rxn07849, EC 1.2.99.5
   H2O + Formylmethanofuran <=> Formate + Methanofuran  (cytosol)
   Genes: dba:Dbac_1566

8. Formylmethanofuran:(acceptor) oxidoreductase, EC 1.2.99.5
   Formylmethanofuran + H2O + A <=> Methanofuran + CO2 + AH2  (cytosol)
   Genes: dba:Dbac_1566

Genes: efa:EF1503, efa:EF2550, aji:C0Z10_10315, efa:EF1167, gah:GAH_01892, efa:EF1045, pgi:PG_0425, dba:Dbac_1566